One subsystem of bg11-EX_photon_e478.046-control_0h_30Context_Model (extrevaro/e-merlin), a genome-scale metabolic model of an organism or community that the file does not name: 3 reactions and 4 genes.
The model file names no subsystems; reactions are grouped by the subsystem or pathway that their identifiers have in BiGG, VMH, KEGG or MetaCyc, so a group may be only a fragment of its pathway.

1. UDP-N-acetylmuramoyl-L-alanyl-D-glutamyl-L-lysyl-D-alanyl-D-alanine synthetase (gamma-glutamate)
   ATP C10H12N5O13P3 + D-Alanyl-D-alanine + Reduced ferredoxin + UDP-N-acetylmuramoyl-L-alanyl-gamma-D-glutamyl-L-lysine -> ADP C10H12N5O10P2 + Phosphate + Oxidized ferredoxin + UDP-N-acetylmuramoyl-L-alanyl-gamma-D-glutamyl-L-lysyl-D-alanyl-D-alanine  (cytosol)
   Genes: SGL_RS10140

2. Peptidoglycan subunit synthesis Synechocystis sp. PCC6803
   Undecaprenyl-diphospho-N-acetylmuramoyl-(N-acetylglucosamine)-L-ala-D-glu-meso-2,6-diaminopimeloyl-D-ala-D-ala -> H+ + Peptidoglycan subunit of Synechocystis sp. PCC8603 + Undecaprenyl diphosphate  (cytosol)
   Genes: SGL_RS04790 or SGL_RS05320

3. Flypase
   Peptidoglycan subunit of Synechocystis sp. PCC8603 [cytosol] -> Peptidoglycan subunit of Synechocystis sp. PCC8603 [periplasm]
   Genes: SGL_RS14090

Genes: SGL_RS14090, SGL_RS10140, SGL_RS04790, SGL_RS05320

Subsystem: Peptidoglycan biosynthesis